Path2Models BMID000000141248: Porphyrin and chlorophyll metabolism
Organism: Methanoregula boonei (strain 6A8)
34 reactions and 42 genes.
The model assigns no subsystems; reactions are grouped by the KEGG pathway of their KEGG reaction, so a group may be only a fragment of its pathway. Arrows are two-way because the pipeline did not curate directions.

1. porphobilinogen:(4-[2-carboxyethyl]-3-[carboxymethyl]pyrrol-2-yl)methyltransferase (hydrolysing) (MNXR2980_i), EC 2.5.1.61, 4.2.1.24, 4.3.1.8
   H2O + 4 porphobilinogen(1-) <=> 4 NH4(+) + preuroporphyrinogen(8-)  (intracellular)
   Genes: hemC [Mboo_1234]

2. Hydroxymethylbilane hydro-lyase(cyclizing) (MNXR5287_i), EC 4.2.1.75
   H2O + uroporphyrinogen III(8-) <=> preuroporphyrinogen(8-)  (intracellular)
   Genes: MBOO_RS02670 [Mboo_0514]

3. 5-aminolevulinate hydro-lyase (adding 5-aminolevulinate and cyclizing; porphobilinogen-forming) (MNXR4380_i), EC 4.2.1.24
   H(+) + 2 H2O + porphobilinogen(1-) <=> 2 5-aminolevulinate  (intracellular)
   Genes: hemB [Mboo_1236] or MetaCyc_GH2T_1257_MONOMER

4. (S)-4-Amino-5-oxopentanoate 4,5-aminomutase (MNXR2422_i), EC 5.4.3.8
   5-aminolevulinate <=> (S)-4-amino-5-oxopentanoic acid zwitterion  (intracellular)
   Genes: MBOO_RS06445 [Mboo_1235] or MetaCyc_GH2T_1256_MONOMER

5. L-glutamate-semialdehyde: NADP+ oxidoreductase(L-glutamyl-tRNA(Glu)-forming) (MNXR48203_i), EC 1.2.1.70
   H(+) + NADPH + L-glutamyl-tRNA(Glu) <=> (S)-4-amino-5-oxopentanoic acid zwitterion + NADP(+) + tRNA(Glu)  (intracellular)
   Genes: hemA [Mboo_1238] or MetaCyc_GH2T_1259_MONOMER

6. L-glutamate:tRNA(Glu) ligase (AMP-forming) (MNXR48752_i), EC 6.1.1.17, 6.1.1.24
   ATP + L-glutamate + tRNA(Glu) <=> diphosphate(3-) + AMP + L-glutamyl-tRNA(Glu)  (intracellular)
   Genes: MBOO_RS11530 [Mboo_2208] or MetaCyc_GH2T_2258_MONOMER

7. R05222 (MNXR356_i), EC 2.7.7.62
   H(+) + GTP + adenosylcobinamide phosphate(1-) <=> diphosphate(3-) + adenosylcobinamide-GDP  (intracellular)
   Genes: MetaCyc_GH2T_1434_MONOMER

8. R05223 (MNXR496_i), EC 2.7.8.26
   H(+) + GMP(3-) + adenosylcobalamin <=> adenosylcobinamide-GDP + alpha-ribazole  (intracellular)
   Genes: cobS [Mboo_0701] or MetaCyc_GH2T_714_MONOMER

9. R04594 (MNXR4671_i), EC 3.1.3.73
   alpha-ribazole + phosphate <=> alpha-ribazole 5'-phosphate(2-) + H2O  (intracellular)
   Genes: MetaCyc_GH2T_715_MONOMER

10. Nicotinate-nucleotide:dimethylbenzimidazole phospho-D-ribosyltransferase (MNXR3837_i), EC 2.4.2.21
   H(+) + alpha-ribazole 5'-phosphate(2-) + nicotinate <=> 5,6-dimethylbenzimidazole + nicotinate beta-D-ribonucleotide  (intracellular)

11. S-Adenosyl-L-methionine:uroporphyrin-III C-methyltransferase (MNXR55914_i), EC 4.99.1.4
   H(+) + 2 H(+) + siroheme <=> Fe(2+) + sirohydrochlorin  (intracellular)
   Genes: MBOO_RS06465 [Mboo_1239] or MetaCyc_GH2T_1260_MONOMER

12. Fe(II):oxygen oxidoreductase (MNXR2250_i), EC 1.16.3.1
   4 H(+) + 4 Fe(2+) + dioxygen <=> 4 Fe(3+) + 2 H2O  (intracellular)
   Genes: MBOO_RS04135 [Mboo_0794]

13. S-Adenosyl-L-methionine:uroporphyrin-III C-methyltransferase (MNXR32398_i), EC 1.3.1.76, 2.1.1.107
   H(+) + NADH(2-) + sirohydrochlorin <=> NAD(+) + dihydrosirohydrochlorin  (intracellular)
   Genes: MBOO_RS06465 [Mboo_1239]

14. S-adenosyl-L-methionine:uroporphyrin-III C-methyltransferase (MNXR32574_i), EC 2.1.1.107
   H(+) + 2 S-adenosyl-L-homocysteine + dihydrosirohydrochlorin <=> 2 S-adenosyl-L-methionine + uroporphyrinogen III(8-)  (intracellular)
   Genes: cobA [Mboo_1233]

15. S-adenosyl-L-methionine:cobalt-factor-II C20-methyltransferase (MNXR59918_i), EC 2.1.1.151
   H(+) + S-adenosyl-L-homocysteine + cobalt-factor III <=> S-adenosyl-L-methionine + cobalt-sirohydrochlorin  (intracellular)
   Genes: MBOO_RS06415 [Mboo_1229]

16. R05809 (MNXR30917_i), EC 2.1.1.131
   S-adenosyl-L-homocysteine + cobalt-precorrin 4 <=> S-adenosyl-L-methionine + cobalt-precorrin 3  (intracellular)
   Genes: cobJ [Mboo_1226]

17. cobalt-precorrin-4 methyltransferase (MNXR30918_i), EC 2.1.1.133
   H(+) + S-adenosyl-L-homocysteine + cobalt-precorrin 5 <=> S-adenosyl-L-methionine + cobalt-precorrin 4  (intracellular)
   Genes: MBOO_RS06410 [Mboo_1228]

18. R07774 (MNXR60512_i), EC 2.1.1.-
   CO(2) + S-adenosyl-L-homocysteine + cobalt-precorrin-7 <=> S-adenosyl-L-methionine + cobalt-dihydro-precorrin 6  (intracellular)
   Genes: MBOO_RS06385 [Mboo_1223]

19. S-adenosyl-L-methionine:precorrin-7 C15-methyltransferase (C-12-decarboxylating) (MNXR60513_i), EC 2.1.1.196
   H(+) + S-adenosyl-L-homocysteine + cobalt-precorrin-8X <=> S-adenosyl-L-methionine + cobalt-precorrin-7  (intracellular)
   Genes: MBOO_RS06420 [Mboo_1230]

20. S-adenosyl-L-methionine:precorrin-4 C20-methyltransferase (MNXR32098_i), EC 2.1.1.130
   H(+) + precorrin-3A(7-) + S-adenosyl-L-homocysteine <=> S-adenosyl-L-methionine + dihydrosirohydrochlorin  (intracellular)
   Genes: MBOO_RS06415 [Mboo_1229]

21. S-adenosyl-L-methionine:precorrin-3B C17-methyltransferase (MNXR4114_i), EC 2.1.1.131
   2 H(+) + precorrin-4(8-) + S-adenosyl-L-homocysteine <=> precorrin-3B(7-) + S-adenosyl-L-methionine  (intracellular)
   Genes: cobJ [Mboo_1226]

22. S-adenosyl-L-methionine:precorrin-4 C11 methyltransferase (MNXR4113_i), EC 2.1.1.133
   H(+) + precorrin-5(8-) + S-adenosyl-L-homocysteine <=> precorrin-4(8-) + S-adenosyl-L-methionine  (intracellular)
   Genes: MBOO_RS06410 [Mboo_1228] or MetaCyc_GH2T_1249_MONOMER

23. S-adenosyl-L-methionine:cobalt-precorrin-5B (C1)-methyltransferase (MNXR60511_i), EC 2.1.1.195
   2 H(+) + S-adenosyl-L-homocysteine + cobalt-precorrin-6A <=> S-adenosyl-L-methionine + Cobalt-precorrin 5B  (intracellular)
   Genes: MBOO_RS06390 [Mboo_1224]

24. cobalt-precorrin 5A acylhydrolase (MNXR60510_i), EC 3.7.1.12
   H(+) + acetaldehyde + Cobalt-precorrin 5B <=> 2 H(+) + H2O + cobalt-precorrin 5  (intracellular)
   Genes: cbiG [Mboo_1227]

25. sirohydrochlorin cobalt-lyase (MNXR59917_i), EC 4.99.1.3
   H(+) + cobalt-sirohydrochlorin <=> Co(2+) + sirohydrochlorin  (intracellular)
   Genes: cfbA [Mboo_1417] or MetaCyc_GH2T_1445_MONOMER

26. hydrogenobyrinic-acid-a,c-diamide:cobalt cobalt-ligase (ADP-forming) (MNXR55153_i), EC 6.6.1.2
   H2O + ATP + Co(2+) + hydrogenobyrinate a,c-diamide <=> 3 H(+) + ADP + phosphate + cob(II)yrinic acid a,c diamide(4-)  (intracellular)

27. cobyrinate:L-glutamine amido-ligase (ADP-forming) (MNXR36227_i), EC 6.3.5.11
   2 H(+) + 2 ADP + 2 L-glutamate + 2 phosphate + cob(II)yrinic acid a,c diamide(4-) <=> cob(II)yrinate(6-) + 2 H2O + 2 ATP + 2 L-glutamine zwitterion  (intracellular)
   Genes: MBOO_RS01105 [Mboo_0220] or cfbB [Mboo_1420]

28. R05814 (MNXR55166_i), EC 5.4.1.2
   cob(II)yrinate(6-) <=> cobalt-precorrin-8X  (intracellular)
   Genes: MBOO_RS06395 [Mboo_1225]

29. R05224 (MNXR36169_i), EC 6.3.5.9
   2 H2O + 2 ATP + 2 L-glutamine zwitterion + hydrogenobyrinate <=> 2 H(+) + 2 ADP + 2 L-glutamate + 2 phosphate + hydrogenobyrinate a,c-diamide  (intracellular)
   Genes: MBOO_RS01105 [Mboo_0220] or cfbB [Mboo_1420] or MetaCyc_GH2T_222_MONOMER or MetaCyc_GH2T_905_MONOMER or MetaCyc_GH2T_1211_MONOMER or MetaCyc_GH2T_1402_MONOMER or MetaCyc_GH2T_1448_MONOMER

30. R05225 (MNXR36170_i), EC 6.3.5.10
   4 H(+) + 4 ADP + adenosylcobyrate + 4 L-glutamate + 4 phosphate <=> adenosylcob(III)yrinate a,c-diamide + 4 H2O + 4 ATP + 4 L-glutamine zwitterion  (intracellular)
   Genes: MBOO_RS09900 [Mboo_1901] or MetaCyc_GH2T_1937_MONOMER

31. Precorrin 8X 11,12-methylmutase (MNXR32101_i), EC 5.4.1.2
   H(+) + precorrin-8X(7-) <=> hydrogenobyrinate  (intracellular)
   Genes: MBOO_RS06395 [Mboo_1225] or MetaCyc_GH2T_1246_MONOMER

32. adenosylcobinamide amidohydrolase (MNXR494_i), EC 3.5.1.90
   H2O + adenosylcobinamide <=> (2R)-2-hydroxypropylammonium + adenosylcobyrate  (intracellular)
   Genes: MBOO_RS00925 [Mboo_0181] or cbiB [Mboo_0007]

33. adenosylcobyric acid:(R)-1-aminopropan-2-ol ligase (ADP-forming) (MNXR468_i), EC 6.3.1.10
   H(+) + adenosylcobinamide + ADP + phosphate <=> (2R)-2-hydroxypropylammonium + ATP + adenosylcobyrate  (intracellular)
   Genes: cbiB [Mboo_0007] or MBOO_RS00925 [Mboo_0181]

34. adenosylcobyric acid:(R)-1-aminopropan-2-yl phosphate ligase (MNXR469_i), EC 6.3.1.10
   H(+) + ADP + adenosylcobinamide phosphate(1-) + phosphate <=> (R)-1-ammoniopropan-2-yl phosphate(1-) + ATP + adenosylcobyrate  (intracellular)
   Genes: cbiB [Mboo_0007] or MetaCyc_GH2T_7_MONOMER